Nicotinate and nicotinamide metabolism in Moraxella ovis
Subsystem of KBase model GCF_001636015.1, a genome-scale metabolic model of Moraxella ovis. It holds 14 reactions and 9 genes.
The model file names no subsystems; reactions are grouped by the subsystem or pathway that their identifiers have in BiGG, VMH, KEGG or MetaCyc, so a group may be only a fragment of its pathway.

reaction | equation | compartment | EC | gene rule | PMID
Nicotinamide amidohydrolase | H2O + Nicotinamide → NH3 + Niacin | cytosol | 3.5.1.19, 3.5.1.4 | MOVS_RS07075 | -
Nicotinate D-ribonucleotide:diphosphate phosphoribosyltransferase | PPi + Nicotinate ribonucleotide ⇌ PRPP + Niacin | cytosol | 2.4.2.11 | MOVS_RS04095 | -
Nicotinate-nucleotide:pyrophosphate phosphoribosyltransferase (carboxylating) | H+ + PRPP + Quinolinate → CO2 + PPi + Nicotinate ribonucleotide | cytosol | 2.4.2.19 | - | -
Nicotinate D-ribonucleotide phosphohydrolase | H2O + Nicotinate ribonucleotide → Phosphate + Nicotinate D-ribonucleoside | cytosol | 3.1.3.5 | MOVS_RS02320 | -
ATP:nicotinamide-nucleotide adenylyltransferase | ATP + Nicotinate ribonucleotide ⇌ PPi + Deamido-NAD | cytosol | 2.7.7.1, 2.7.7.18 | MOVS_RS08750 | -
Deamido-NAD+:L-glutamine amido-ligase (AMP-forming) | H2O + ATP + L-Glutamine + Deamido-NAD → NAD + PPi + AMP + L-Glutamate + 2 H+ | cytosol | 6.3.5.1 | MOVS_RS02880 | -
deamido-NAD+:ammonia ligase (AMP-forming) | ATP + NH3 + Deamido-NAD → NAD + PPi + AMP + 2 H+ | cytosol | 6.3.1.5, 6.3.5.1 | MOVS_RS02880 | -
NADPH:NAD+ oxidoreductase (B-specific) | NAD + NADPH ⇌ NADH + NADP | cytosol | 1.6.1.1, 1.6.1.2, 1.6.1.3 | MOVS_RS06175 | -
ATP:NAD+ 2'-phosphotransferase | ATP + NAD ⇌ NADP + ADP + H+ | cytosol | 2.7.1.23 | MOVS_RS03210 | -
L-aspartate:NADP+ oxidoreductase (deaminating) | NADP + L-Aspartate → NADPH + 2 H+ + Iminoaspartate | cytosol | 1.4.1.21 | - | -
glycerone phosphate:iminosuccinate alkyltransferase (cyclizing) | Glycerone-phosphate + Iminoaspartate → 2 H2O + Phosphate + Quinolinate | cytosol | 2.5.1.72 | - | -
Nicotinamide ribonucleotide phosphohydrolase | H2O + Nicotinamide ribonucleotide → Phosphate + N-Ribosylnicotinamide | cytosol | 3.1.3.5 | MOVS_RS02320 | -
ATP:N-ribosylnicotinamide 5'-phosphotransferase | ATP + N-Ribosylnicotinamide ⇌ ADP + H+ + Nicotinamide ribonucleotide | cytosol | 2.7.1.22 | MOVS_RS09195 | -
ATP:nicotinamide-nucleotide adenylyltransferase | ATP + Nicotinamide ribonucleotide ⇌ NAD + PPi | cytosol | 2.7.7.1, 2.7.7.18 | MOVS_RS09655 or MOVS_RS09195 | -